The Consensus Genome-Scale Metabolic Model of Yeast (hongzhonglu/digital_cell_course): Sphingoglycolipid metabolism
Organism: Saccharomyces cerevisiae S288C
80 reactions and 1 gene.

1. inositolphosphotransferase (PI (1-16:0, 2-16:1) MIPC-A (C24)), EC 2.-.-.-
   mannosylinositol phosphorylceramide A (C24) [Golgi] + 1-phosphatidyl-1D-myo-inositol (1-16:0, 2-16:1) [Golgi membrane] → inositol phosphomannosylinositol phosphoceramide A (C24) [Golgi] + diglyceride (1-16:0, 2-16:1) [Golgi membrane]
   Genes: IPT1 [YDR072C]
   Evidence: PMID 18296751, 9368028

2. inositolphosphotransferase (PI (1-16:1, 2-16:1) MIPC-A (C24)), EC 2.-.-.-
   mannosylinositol phosphorylceramide A (C24) [Golgi] + 1-phosphatidyl-1D-myo-inositol (1-16:1, 2-16:1) [Golgi membrane] → inositol phosphomannosylinositol phosphoceramide A (C24) [Golgi] + diglyceride (1-16:1, 2-16:1) [Golgi membrane]
   Genes: IPT1 [YDR072C]
   Evidence: PMID 18296751, 9368028

3. inositolphosphotransferase (PI (1-18:0, 2-16:1) MIPC-A (C24)), EC 2.-.-.-
   mannosylinositol phosphorylceramide A (C24) [Golgi] + 1-phosphatidyl-1D-myo-inositol (1-18:0, 2-16:1) [Golgi membrane] → inositol phosphomannosylinositol phosphoceramide A (C24) [Golgi] + diglyceride (1-18:0, 2-16:1) [Golgi membrane]
   Genes: IPT1 [YDR072C]
   Evidence: PMID 18296751, 9368028

4. inositolphosphotransferase (PI (1-18:1, 2-16:1) MIPC-A (C24)), EC 2.-.-.-
   mannosylinositol phosphorylceramide A (C24) [Golgi] + 1-phosphatidyl-1D-myo-inositol (1-18:1, 2-16:1) [Golgi membrane] → inositol phosphomannosylinositol phosphoceramide A (C24) [Golgi] + diglyceride (1-18:1, 2-16:1) [Golgi membrane]
   Genes: IPT1 [YDR072C]
   Evidence: PMID 18296751, 9368028

5. inositolphosphotransferase (PI (1-16:0, 2-18:1) MIPC-A (C24)), EC 2.-.-.-
   mannosylinositol phosphorylceramide A (C24) [Golgi] + 1-phosphatidyl-1D-myo-inositol (1-16:0, 2-18:1) [Golgi membrane] → inositol phosphomannosylinositol phosphoceramide A (C24) [Golgi] + diglyceride (1-16:0, 2-18:1) [Golgi membrane]
   Genes: IPT1 [YDR072C]
   Evidence: PMID 18296751, 9368028

6. inositolphosphotransferase (PI (1-16:1, 2-18:1) MIPC-A (C24)), EC 2.-.-.-
   mannosylinositol phosphorylceramide A (C24) [Golgi] + 1-phosphatidyl-1D-myo-inositol (1-16:1, 2-18:1) [Golgi membrane] → inositol phosphomannosylinositol phosphoceramide A (C24) [Golgi] + diglyceride (1-16:1, 2-18:1) [Golgi membrane]
   Genes: IPT1 [YDR072C]
   Evidence: PMID 18296751, 9368028

7. inositolphosphotransferase (PI (1-18:0, 2-18:1) MIPC-A (C24)), EC 2.-.-.-
   mannosylinositol phosphorylceramide A (C24) [Golgi] + 1-phosphatidyl-1D-myo-inositol (1-18:0, 2-18:1) [Golgi membrane] → inositol phosphomannosylinositol phosphoceramide A (C24) [Golgi] + diglyceride (1-18:0, 2-18:1) [Golgi membrane]
   Genes: IPT1 [YDR072C]
   Evidence: PMID 18296751, 9368028

8. inositolphosphotransferase (PI (1-18:1, 2-18:1) MIPC-A (C24)), EC 2.-.-.-
   mannosylinositol phosphorylceramide A (C24) [Golgi] + 1-phosphatidyl-1D-myo-inositol (1-18:1, 2-18:1) [Golgi membrane] → inositol phosphomannosylinositol phosphoceramide A (C24) [Golgi] + diglyceride (1-18:1, 2-18:1) [Golgi membrane]
   Genes: IPT1 [YDR072C]
   Evidence: PMID 18296751, 9368028

9. inositolphosphotransferase (PI (1-16:0, 2-16:1) MIPC-A (C26)), EC 2.-.-.-
   mannosylinositol phosphorylceramide A (C26) [Golgi] + 1-phosphatidyl-1D-myo-inositol (1-16:0, 2-16:1) [Golgi membrane] → inositol phosphomannosylinositol phosphoceramide A (C26) [Golgi] + diglyceride (1-16:0, 2-16:1) [Golgi membrane]
   Genes: IPT1 [YDR072C]
   Evidence: PMID 18296751, 9368028

10. inositolphosphotransferase (PI (1-16:1, 2-16:1) MIPC-A (C26)), EC 2.-.-.-
   mannosylinositol phosphorylceramide A (C26) [Golgi] + 1-phosphatidyl-1D-myo-inositol (1-16:1, 2-16:1) [Golgi membrane] → inositol phosphomannosylinositol phosphoceramide A (C26) [Golgi] + diglyceride (1-16:1, 2-16:1) [Golgi membrane]
   Genes: IPT1 [YDR072C]
   Evidence: PMID 18296751, 9368028

11. inositolphosphotransferase (PI (1-18:0, 2-16:1) MIPC-A (C26)), EC 2.-.-.-
   mannosylinositol phosphorylceramide A (C26) [Golgi] + 1-phosphatidyl-1D-myo-inositol (1-18:0, 2-16:1) [Golgi membrane] → inositol phosphomannosylinositol phosphoceramide A (C26) [Golgi] + diglyceride (1-18:0, 2-16:1) [Golgi membrane]
   Genes: IPT1 [YDR072C]
   Evidence: PMID 18296751, 9368028

12. inositolphosphotransferase (PI (1-18:1, 2-16:1) MIPC-A (C26)), EC 2.-.-.-
   mannosylinositol phosphorylceramide A (C26) [Golgi] + 1-phosphatidyl-1D-myo-inositol (1-18:1, 2-16:1) [Golgi membrane] → inositol phosphomannosylinositol phosphoceramide A (C26) [Golgi] + diglyceride (1-18:1, 2-16:1) [Golgi membrane]
   Genes: IPT1 [YDR072C]
   Evidence: PMID 18296751, 9368028

13. inositolphosphotransferase (PI (1-16:0, 2-18:1) MIPC-A (C26)), EC 2.-.-.-
   mannosylinositol phosphorylceramide A (C26) [Golgi] + 1-phosphatidyl-1D-myo-inositol (1-16:0, 2-18:1) [Golgi membrane] → inositol phosphomannosylinositol phosphoceramide A (C26) [Golgi] + diglyceride (1-16:0, 2-18:1) [Golgi membrane]
   Genes: IPT1 [YDR072C]
   Evidence: PMID 18296751, 9368028

14. inositolphosphotransferase (PI (1-16:1, 2-18:1) MIPC-A (C26)), EC 2.-.-.-
   mannosylinositol phosphorylceramide A (C26) [Golgi] + 1-phosphatidyl-1D-myo-inositol (1-16:1, 2-18:1) [Golgi membrane] → inositol phosphomannosylinositol phosphoceramide A (C26) [Golgi] + diglyceride (1-16:1, 2-18:1) [Golgi membrane]
   Genes: IPT1 [YDR072C]
   Evidence: PMID 18296751, 9368028

15. inositolphosphotransferase (PI (1-18:0, 2-18:1) MIPC-A (C26)), EC 2.-.-.-
   mannosylinositol phosphorylceramide A (C26) [Golgi] + 1-phosphatidyl-1D-myo-inositol (1-18:0, 2-18:1) [Golgi membrane] → inositol phosphomannosylinositol phosphoceramide A (C26) [Golgi] + diglyceride (1-18:0, 2-18:1) [Golgi membrane]
   Genes: IPT1 [YDR072C]
   Evidence: PMID 18296751, 9368028

16. inositolphosphotransferase (PI (1-18:1, 2-18:1) MIPC-A (C26)), EC 2.-.-.-
   mannosylinositol phosphorylceramide A (C26) [Golgi] + 1-phosphatidyl-1D-myo-inositol (1-18:1, 2-18:1) [Golgi membrane] → inositol phosphomannosylinositol phosphoceramide A (C26) [Golgi] + diglyceride (1-18:1, 2-18:1) [Golgi membrane]
   Genes: IPT1 [YDR072C]
   Evidence: PMID 18296751, 9368028

17. inositolphosphotransferase (PI (1-16:0, 2-16:1) MIPC-B' (C24)), EC 2.-.-.-
   mannosylinositol phosphorylceramide B' (C24) [Golgi] + 1-phosphatidyl-1D-myo-inositol (1-16:0, 2-16:1) [Golgi membrane] → inositol phosphomannosylinositol phosphoceramide B' (C24) [Golgi] + diglyceride (1-16:0, 2-16:1) [Golgi membrane]
   Genes: IPT1 [YDR072C]
   Evidence: PMID 18296751, 9368028

18. inositolphosphotransferase (PI (1-16:1, 2-16:1) MIPC-B' (C24)), EC 2.-.-.-
   mannosylinositol phosphorylceramide B' (C24) [Golgi] + 1-phosphatidyl-1D-myo-inositol (1-16:1, 2-16:1) [Golgi membrane] → inositol phosphomannosylinositol phosphoceramide B' (C24) [Golgi] + diglyceride (1-16:1, 2-16:1) [Golgi membrane]
   Genes: IPT1 [YDR072C]
   Evidence: PMID 18296751, 9368028

19. inositolphosphotransferase (PI (1-18:0, 2-16:1) MIPC-B' (C24)), EC 2.-.-.-
   mannosylinositol phosphorylceramide B' (C24) [Golgi] + 1-phosphatidyl-1D-myo-inositol (1-18:0, 2-16:1) [Golgi membrane] → inositol phosphomannosylinositol phosphoceramide B' (C24) [Golgi] + diglyceride (1-18:0, 2-16:1) [Golgi membrane]
   Genes: IPT1 [YDR072C]
   Evidence: PMID 18296751, 9368028

20. inositolphosphotransferase (PI (1-18:1, 2-16:1) MIPC-B' (C24)), EC 2.-.-.-
   mannosylinositol phosphorylceramide B' (C24) [Golgi] + 1-phosphatidyl-1D-myo-inositol (1-18:1, 2-16:1) [Golgi membrane] → inositol phosphomannosylinositol phosphoceramide B' (C24) [Golgi] + diglyceride (1-18:1, 2-16:1) [Golgi membrane]
   Genes: IPT1 [YDR072C]
   Evidence: PMID 18296751, 9368028

21. inositolphosphotransferase (PI (1-16:0, 2-18:1) MIPC-B' (C24)), EC 2.-.-.-
   mannosylinositol phosphorylceramide B' (C24) [Golgi] + 1-phosphatidyl-1D-myo-inositol (1-16:0, 2-18:1) [Golgi membrane] → inositol phosphomannosylinositol phosphoceramide B' (C24) [Golgi] + diglyceride (1-16:0, 2-18:1) [Golgi membrane]
   Genes: IPT1 [YDR072C]
   Evidence: PMID 18296751, 9368028

22. inositolphosphotransferase (PI (1-16:1, 2-18:1) MIPC-B' (C24)), EC 2.-.-.-
   mannosylinositol phosphorylceramide B' (C24) [Golgi] + 1-phosphatidyl-1D-myo-inositol (1-16:1, 2-18:1) [Golgi membrane] → inositol phosphomannosylinositol phosphoceramide B' (C24) [Golgi] + diglyceride (1-16:1, 2-18:1) [Golgi membrane]
   Genes: IPT1 [YDR072C]
   Evidence: PMID 18296751, 9368028

23. inositolphosphotransferase (PI (1-18:0, 2-18:1) MIPC-B' (C24)), EC 2.-.-.-
   mannosylinositol phosphorylceramide B' (C24) [Golgi] + 1-phosphatidyl-1D-myo-inositol (1-18:0, 2-18:1) [Golgi membrane] → inositol phosphomannosylinositol phosphoceramide B' (C24) [Golgi] + diglyceride (1-18:0, 2-18:1) [Golgi membrane]
   Genes: IPT1 [YDR072C]
   Evidence: PMID 18296751, 9368028

24. inositolphosphotransferase (PI (1-18:1, 2-18:1) MIPC-B' (C24)), EC 2.-.-.-
   mannosylinositol phosphorylceramide B' (C24) [Golgi] + 1-phosphatidyl-1D-myo-inositol (1-18:1, 2-18:1) [Golgi membrane] → inositol phosphomannosylinositol phosphoceramide B' (C24) [Golgi] + diglyceride (1-18:1, 2-18:1) [Golgi membrane]
   Genes: IPT1 [YDR072C]
   Evidence: PMID 18296751, 9368028

25. inositolphosphotransferase (PI (1-16:0, 2-16:1) MIPC-B' (C26)), EC 2.-.-.-
   mannosylinositol phosphorylceramide B' (C26) [Golgi] + 1-phosphatidyl-1D-myo-inositol (1-16:0, 2-16:1) [Golgi membrane] → inositol phosphomannosylinositol phosphoceramide B' (C26) [Golgi] + diglyceride (1-16:0, 2-16:1) [Golgi membrane]
   Genes: IPT1 [YDR072C]
   Evidence: PMID 18296751, 9368028

26. inositolphosphotransferase (PI (1-16:1, 2-16:1) MIPC-B' (C26)), EC 2.-.-.-
   mannosylinositol phosphorylceramide B' (C26) [Golgi] + 1-phosphatidyl-1D-myo-inositol (1-16:1, 2-16:1) [Golgi membrane] → inositol phosphomannosylinositol phosphoceramide B' (C26) [Golgi] + diglyceride (1-16:1, 2-16:1) [Golgi membrane]
   Genes: IPT1 [YDR072C]
   Evidence: PMID 18296751, 9368028

27. inositolphosphotransferase (PI (1-18:0, 2-16:1) MIPC-B' (C26)), EC 2.-.-.-
   mannosylinositol phosphorylceramide B' (C26) [Golgi] + 1-phosphatidyl-1D-myo-inositol (1-18:0, 2-16:1) [Golgi membrane] → inositol phosphomannosylinositol phosphoceramide B' (C26) [Golgi] + diglyceride (1-18:0, 2-16:1) [Golgi membrane]
   Genes: IPT1 [YDR072C]
   Evidence: PMID 18296751, 9368028

28. inositolphosphotransferase (PI (1-18:1, 2-16:1) MIPC-B' (C26)), EC 2.-.-.-
   mannosylinositol phosphorylceramide B' (C26) [Golgi] + 1-phosphatidyl-1D-myo-inositol (1-18:1, 2-16:1) [Golgi membrane] → inositol phosphomannosylinositol phosphoceramide B' (C26) [Golgi] + diglyceride (1-18:1, 2-16:1) [Golgi membrane]
   Genes: IPT1 [YDR072C]
   Evidence: PMID 18296751, 9368028

29. inositolphosphotransferase (PI (1-16:0, 2-18:1) MIPC-B' (C26)), EC 2.-.-.-
   mannosylinositol phosphorylceramide B' (C26) [Golgi] + 1-phosphatidyl-1D-myo-inositol (1-16:0, 2-18:1) [Golgi membrane] → inositol phosphomannosylinositol phosphoceramide B' (C26) [Golgi] + diglyceride (1-16:0, 2-18:1) [Golgi membrane]
   Genes: IPT1 [YDR072C]
   Evidence: PMID 18296751, 9368028

30. inositolphosphotransferase (PI (1-16:1, 2-18:1) MIPC-B' (C26)), EC 2.-.-.-
   mannosylinositol phosphorylceramide B' (C26) [Golgi] + 1-phosphatidyl-1D-myo-inositol (1-16:1, 2-18:1) [Golgi membrane] → inositol phosphomannosylinositol phosphoceramide B' (C26) [Golgi] + diglyceride (1-16:1, 2-18:1) [Golgi membrane]
   Genes: IPT1 [YDR072C]
   Evidence: PMID 18296751, 9368028

31. inositolphosphotransferase (PI (1-18:0, 2-18:1) MIPC-B' (C26)), EC 2.-.-.-
   mannosylinositol phosphorylceramide B' (C26) [Golgi] + 1-phosphatidyl-1D-myo-inositol (1-18:0, 2-18:1) [Golgi membrane] → inositol phosphomannosylinositol phosphoceramide B' (C26) [Golgi] + diglyceride (1-18:0, 2-18:1) [Golgi membrane]
   Genes: IPT1 [YDR072C]
   Evidence: PMID 18296751, 9368028

32. inositolphosphotransferase (PI (1-18:1, 2-18:1) MIPC-B' (C26)), EC 2.-.-.-
   mannosylinositol phosphorylceramide B' (C26) [Golgi] + 1-phosphatidyl-1D-myo-inositol (1-18:1, 2-18:1) [Golgi membrane] → inositol phosphomannosylinositol phosphoceramide B' (C26) [Golgi] + diglyceride (1-18:1, 2-18:1) [Golgi membrane]
   Genes: IPT1 [YDR072C]
   Evidence: PMID 18296751, 9368028

33. inositolphosphotransferase (PI (1-16:0, 2-16:1) MIPC-B (C24)), EC 2.-.-.-
   mannosylinositol phosphorylceramide B (C24) [Golgi] + 1-phosphatidyl-1D-myo-inositol (1-16:0, 2-16:1) [Golgi membrane] → inositol phosphomannosylinositol phosphoceramide B (C24) [Golgi] + diglyceride (1-16:0, 2-16:1) [Golgi membrane]
   Genes: IPT1 [YDR072C]
   Evidence: PMID 18296751, 9368028

34. inositolphosphotransferase (PI (1-16:1, 2-16:1) MIPC-B (C24)), EC 2.-.-.-
   mannosylinositol phosphorylceramide B (C24) [Golgi] + 1-phosphatidyl-1D-myo-inositol (1-16:1, 2-16:1) [Golgi membrane] → inositol phosphomannosylinositol phosphoceramide B (C24) [Golgi] + diglyceride (1-16:1, 2-16:1) [Golgi membrane]
   Genes: IPT1 [YDR072C]
   Evidence: PMID 18296751, 9368028

35. inositolphosphotransferase (PI (1-18:0, 2-16:1) MIPC-B (C24)), EC 2.-.-.-
   mannosylinositol phosphorylceramide B (C24) [Golgi] + 1-phosphatidyl-1D-myo-inositol (1-18:0, 2-16:1) [Golgi membrane] → inositol phosphomannosylinositol phosphoceramide B (C24) [Golgi] + diglyceride (1-18:0, 2-16:1) [Golgi membrane]
   Genes: IPT1 [YDR072C]
   Evidence: PMID 18296751, 9368028

36. inositolphosphotransferase (PI (1-18:1, 2-16:1) MIPC-B (C24)), EC 2.-.-.-
   mannosylinositol phosphorylceramide B (C24) [Golgi] + 1-phosphatidyl-1D-myo-inositol (1-18:1, 2-16:1) [Golgi membrane] → inositol phosphomannosylinositol phosphoceramide B (C24) [Golgi] + diglyceride (1-18:1, 2-16:1) [Golgi membrane]
   Genes: IPT1 [YDR072C]
   Evidence: PMID 18296751, 9368028

37. inositolphosphotransferase (PI (1-16:0, 2-18:1) MIPC-B (C24)), EC 2.-.-.-
   mannosylinositol phosphorylceramide B (C24) [Golgi] + 1-phosphatidyl-1D-myo-inositol (1-16:0, 2-18:1) [Golgi membrane] → inositol phosphomannosylinositol phosphoceramide B (C24) [Golgi] + diglyceride (1-16:0, 2-18:1) [Golgi membrane]
   Genes: IPT1 [YDR072C]
   Evidence: PMID 18296751, 9368028

38. inositolphosphotransferase (PI (1-16:1, 2-18:1) MIPC-B (C24)), EC 2.-.-.-
   mannosylinositol phosphorylceramide B (C24) [Golgi] + 1-phosphatidyl-1D-myo-inositol (1-16:1, 2-18:1) [Golgi membrane] → inositol phosphomannosylinositol phosphoceramide B (C24) [Golgi] + diglyceride (1-16:1, 2-18:1) [Golgi membrane]
   Genes: IPT1 [YDR072C]
   Evidence: PMID 18296751, 9368028

39. inositolphosphotransferase (PI (1-18:0, 2-18:1) MIPC-B (C24)), EC 2.-.-.-
   mannosylinositol phosphorylceramide B (C24) [Golgi] + 1-phosphatidyl-1D-myo-inositol (1-18:0, 2-18:1) [Golgi membrane] → inositol phosphomannosylinositol phosphoceramide B (C24) [Golgi] + diglyceride (1-18:0, 2-18:1) [Golgi membrane]
   Genes: IPT1 [YDR072C]
   Evidence: PMID 18296751, 9368028

40. inositolphosphotransferase (PI (1-18:1, 2-18:1) MIPC-B (C24)), EC 2.-.-.-
   mannosylinositol phosphorylceramide B (C24) [Golgi] + 1-phosphatidyl-1D-myo-inositol (1-18:1, 2-18:1) [Golgi membrane] → inositol phosphomannosylinositol phosphoceramide B (C24) [Golgi] + diglyceride (1-18:1, 2-18:1) [Golgi membrane]
   Genes: IPT1 [YDR072C]
   Evidence: PMID 18296751, 9368028

41. inositolphosphotransferase (PI (1-16:0, 2-16:1) MIPC-B (C26)), EC 2.-.-.-
   mannosylinositol phosphorylceramide B (C26) [Golgi] + 1-phosphatidyl-1D-myo-inositol (1-16:0, 2-16:1) [Golgi membrane] → inositol phosphomannosylinositol phosphoceramide B (C26) [Golgi] + diglyceride (1-16:0, 2-16:1) [Golgi membrane]
   Genes: IPT1 [YDR072C]
   Evidence: PMID 18296751, 9368028

42. inositolphosphotransferase (PI (1-16:1, 2-16:1) MIPC-B (C26)), EC 2.-.-.-
   mannosylinositol phosphorylceramide B (C26) [Golgi] + 1-phosphatidyl-1D-myo-inositol (1-16:1, 2-16:1) [Golgi membrane] → inositol phosphomannosylinositol phosphoceramide B (C26) [Golgi] + diglyceride (1-16:1, 2-16:1) [Golgi membrane]
   Genes: IPT1 [YDR072C]
   Evidence: PMID 18296751, 9368028

43. inositolphosphotransferase (PI (1-18:0, 2-16:1) MIPC-B (C26)), EC 2.-.-.-
   mannosylinositol phosphorylceramide B (C26) [Golgi] + 1-phosphatidyl-1D-myo-inositol (1-18:0, 2-16:1) [Golgi membrane] → inositol phosphomannosylinositol phosphoceramide B (C26) [Golgi] + diglyceride (1-18:0, 2-16:1) [Golgi membrane]
   Genes: IPT1 [YDR072C]
   Evidence: PMID 18296751, 9368028

44. inositolphosphotransferase (PI (1-18:1, 2-16:1) MIPC-B (C26)), EC 2.-.-.-
   mannosylinositol phosphorylceramide B (C26) [Golgi] + 1-phosphatidyl-1D-myo-inositol (1-18:1, 2-16:1) [Golgi membrane] → inositol phosphomannosylinositol phosphoceramide B (C26) [Golgi] + diglyceride (1-18:1, 2-16:1) [Golgi membrane]
   Genes: IPT1 [YDR072C]
   Evidence: PMID 18296751, 9368028

45. inositolphosphotransferase (PI (1-16:0, 2-18:1) MIPC-B (C26)), EC 2.-.-.-
   mannosylinositol phosphorylceramide B (C26) [Golgi] + 1-phosphatidyl-1D-myo-inositol (1-16:0, 2-18:1) [Golgi membrane] → inositol phosphomannosylinositol phosphoceramide B (C26) [Golgi] + diglyceride (1-16:0, 2-18:1) [Golgi membrane]
   Genes: IPT1 [YDR072C]
   Evidence: PMID 18296751, 9368028

46. inositolphosphotransferase (PI (1-16:1, 2-18:1) MIPC-B (C26)), EC 2.-.-.-
   mannosylinositol phosphorylceramide B (C26) [Golgi] + 1-phosphatidyl-1D-myo-inositol (1-16:1, 2-18:1) [Golgi membrane] → inositol phosphomannosylinositol phosphoceramide B (C26) [Golgi] + diglyceride (1-16:1, 2-18:1) [Golgi membrane]
   Genes: IPT1 [YDR072C]
   Evidence: PMID 18296751, 9368028

47. inositolphosphotransferase (PI (1-18:0, 2-18:1) MIPC-B (C26)), EC 2.-.-.-
   mannosylinositol phosphorylceramide B (C26) [Golgi] + 1-phosphatidyl-1D-myo-inositol (1-18:0, 2-18:1) [Golgi membrane] → inositol phosphomannosylinositol phosphoceramide B (C26) [Golgi] + diglyceride (1-18:0, 2-18:1) [Golgi membrane]
   Genes: IPT1 [YDR072C]
   Evidence: PMID 18296751, 9368028

48. inositolphosphotransferase (PI (1-18:1, 2-18:1) MIPC-B (C26)), EC 2.-.-.-
   mannosylinositol phosphorylceramide B (C26) [Golgi] + 1-phosphatidyl-1D-myo-inositol (1-18:1, 2-18:1) [Golgi membrane] → inositol phosphomannosylinositol phosphoceramide B (C26) [Golgi] + diglyceride (1-18:1, 2-18:1) [Golgi membrane]
   Genes: IPT1 [YDR072C]
   Evidence: PMID 18296751, 9368028

49. inositolphosphotransferase (PI (1-16:0, 2-16:1) MIPC-C (C24)), EC 2.-.-.-
   mannosylinositol phosphorylceramide C (C24) [Golgi] + 1-phosphatidyl-1D-myo-inositol (1-16:0, 2-16:1) [Golgi membrane] → inositol phosphomannosylinositol phosphoceramide C (C24) [Golgi] + diglyceride (1-16:0, 2-16:1) [Golgi membrane]
   Genes: IPT1 [YDR072C]
   Evidence: PMID 18296751, 9368028

50. inositolphosphotransferase (PI (1-16:1, 2-16:1) MIPC-C (C24)), EC 2.-.-.-
   mannosylinositol phosphorylceramide C (C24) [Golgi] + 1-phosphatidyl-1D-myo-inositol (1-16:1, 2-16:1) [Golgi membrane] → inositol phosphomannosylinositol phosphoceramide C (C24) [Golgi] + diglyceride (1-16:1, 2-16:1) [Golgi membrane]
   Genes: IPT1 [YDR072C]
   Evidence: PMID 18296751, 9368028

51. inositolphosphotransferase (PI (1-18:0, 2-16:1) MIPC-C (C24)), EC 2.-.-.-
   mannosylinositol phosphorylceramide C (C24) [Golgi] + 1-phosphatidyl-1D-myo-inositol (1-18:0, 2-16:1) [Golgi membrane] → inositol phosphomannosylinositol phosphoceramide C (C24) [Golgi] + diglyceride (1-18:0, 2-16:1) [Golgi membrane]
   Genes: IPT1 [YDR072C]
   Evidence: PMID 18296751, 9368028

52. inositolphosphotransferase (PI (1-18:1, 2-16:1) MIPC-C (C24)), EC 2.-.-.-
   mannosylinositol phosphorylceramide C (C24) [Golgi] + 1-phosphatidyl-1D-myo-inositol (1-18:1, 2-16:1) [Golgi membrane] → inositol phosphomannosylinositol phosphoceramide C (C24) [Golgi] + diglyceride (1-18:1, 2-16:1) [Golgi membrane]
   Genes: IPT1 [YDR072C]
   Evidence: PMID 18296751, 9368028

53. inositolphosphotransferase (PI (1-16:0, 2-18:1) MIPC-C (C24)), EC 2.-.-.-
   mannosylinositol phosphorylceramide C (C24) [Golgi] + 1-phosphatidyl-1D-myo-inositol (1-16:0, 2-18:1) [Golgi membrane] → inositol phosphomannosylinositol phosphoceramide C (C24) [Golgi] + diglyceride (1-16:0, 2-18:1) [Golgi membrane]
   Genes: IPT1 [YDR072C]
   Evidence: PMID 18296751, 9368028

54. inositolphosphotransferase (PI (1-16:1, 2-18:1) MIPC-C (C24)), EC 2.-.-.-
   mannosylinositol phosphorylceramide C (C24) [Golgi] + 1-phosphatidyl-1D-myo-inositol (1-16:1, 2-18:1) [Golgi membrane] → inositol phosphomannosylinositol phosphoceramide C (C24) [Golgi] + diglyceride (1-16:1, 2-18:1) [Golgi membrane]
   Genes: IPT1 [YDR072C]
   Evidence: PMID 18296751, 9368028

55. inositolphosphotransferase (PI (1-18:0, 2-18:1) MIPC-C (C24)), EC 2.-.-.-
   mannosylinositol phosphorylceramide C (C24) [Golgi] + 1-phosphatidyl-1D-myo-inositol (1-18:0, 2-18:1) [Golgi membrane] → inositol phosphomannosylinositol phosphoceramide C (C24) [Golgi] + diglyceride (1-18:0, 2-18:1) [Golgi membrane]
   Genes: IPT1 [YDR072C]
   Evidence: PMID 18296751, 9368028

56. inositolphosphotransferase (PI (1-18:1, 2-18:1) MIPC-C (C24)), EC 2.-.-.-
   mannosylinositol phosphorylceramide C (C24) [Golgi] + 1-phosphatidyl-1D-myo-inositol (1-18:1, 2-18:1) [Golgi membrane] → inositol phosphomannosylinositol phosphoceramide C (C24) [Golgi] + diglyceride (1-18:1, 2-18:1) [Golgi membrane]
   Genes: IPT1 [YDR072C]
   Evidence: PMID 18296751, 9368028

57. inositolphosphotransferase (PI (1-16:0, 2-16:1) MIPC-C (C26)), EC 2.-.-.-
   mannosylinositol phosphorylceramide C (C26) [Golgi] + 1-phosphatidyl-1D-myo-inositol (1-16:0, 2-16:1) [Golgi membrane] → inositol phosphomannosylinositol phosphoceramide C (C26) [Golgi] + diglyceride (1-16:0, 2-16:1) [Golgi membrane]
   Genes: IPT1 [YDR072C]
   Evidence: PMID 18296751, 9368028

58. inositolphosphotransferase (PI (1-16:1, 2-16:1) MIPC-C (C26)), EC 2.-.-.-
   mannosylinositol phosphorylceramide C (C26) [Golgi] + 1-phosphatidyl-1D-myo-inositol (1-16:1, 2-16:1) [Golgi membrane] → inositol phosphomannosylinositol phosphoceramide C (C26) [Golgi] + diglyceride (1-16:1, 2-16:1) [Golgi membrane]
   Genes: IPT1 [YDR072C]
   Evidence: PMID 18296751, 9368028

59. inositolphosphotransferase (PI (1-18:0, 2-16:1) MIPC-C (C26)), EC 2.-.-.-
   mannosylinositol phosphorylceramide C (C26) [Golgi] + 1-phosphatidyl-1D-myo-inositol (1-18:0, 2-16:1) [Golgi membrane] → inositol phosphomannosylinositol phosphoceramide C (C26) [Golgi] + diglyceride (1-18:0, 2-16:1) [Golgi membrane]
   Genes: IPT1 [YDR072C]
   Evidence: PMID 18296751, 9368028

60. inositolphosphotransferase (PI (1-18:1, 2-16:1) MIPC-C (C26)), EC 2.-.-.-
   mannosylinositol phosphorylceramide C (C26) [Golgi] + 1-phosphatidyl-1D-myo-inositol (1-18:1, 2-16:1) [Golgi membrane] → inositol phosphomannosylinositol phosphoceramide C (C26) [Golgi] + diglyceride (1-18:1, 2-16:1) [Golgi membrane]
   Genes: IPT1 [YDR072C]
   Evidence: PMID 18296751, 9368028

61. inositolphosphotransferase (PI (1-16:0, 2-18:1) MIPC-C (C26)), EC 2.-.-.-
   mannosylinositol phosphorylceramide C (C26) [Golgi] + 1-phosphatidyl-1D-myo-inositol (1-16:0, 2-18:1) [Golgi membrane] → inositol phosphomannosylinositol phosphoceramide C (C26) [Golgi] + diglyceride (1-16:0, 2-18:1) [Golgi membrane]
   Genes: IPT1 [YDR072C]
   Evidence: PMID 18296751, 9368028

62. inositolphosphotransferase (PI (1-16:1, 2-18:1) MIPC-C (C26)), EC 2.-.-.-
   mannosylinositol phosphorylceramide C (C26) [Golgi] + 1-phosphatidyl-1D-myo-inositol (1-16:1, 2-18:1) [Golgi membrane] → inositol phosphomannosylinositol phosphoceramide C (C26) [Golgi] + diglyceride (1-16:1, 2-18:1) [Golgi membrane]
   Genes: IPT1 [YDR072C]
   Evidence: PMID 18296751, 9368028

63. inositolphosphotransferase (PI (1-18:0, 2-18:1) MIPC-C (C26)), EC 2.-.-.-
   mannosylinositol phosphorylceramide C (C26) [Golgi] + 1-phosphatidyl-1D-myo-inositol (1-18:0, 2-18:1) [Golgi membrane] → inositol phosphomannosylinositol phosphoceramide C (C26) [Golgi] + diglyceride (1-18:0, 2-18:1) [Golgi membrane]
   Genes: IPT1 [YDR072C]
   Evidence: PMID 18296751, 9368028

64. inositolphosphotransferase (PI (1-18:1, 2-18:1) MIPC-C (C26)), EC 2.-.-.-
   mannosylinositol phosphorylceramide C (C26) [Golgi] + 1-phosphatidyl-1D-myo-inositol (1-18:1, 2-18:1) [Golgi membrane] → inositol phosphomannosylinositol phosphoceramide C (C26) [Golgi] + diglyceride (1-18:1, 2-18:1) [Golgi membrane]
   Genes: IPT1 [YDR072C]
   Evidence: PMID 18296751, 9368028

65. inositolphosphotransferase (PI (1-16:0, 2-16:1) MIPC-D (C24)), EC 2.-.-.-
   mannosylinositol phosphorylceramide D (C24) [Golgi] + 1-phosphatidyl-1D-myo-inositol (1-16:0, 2-16:1) [Golgi membrane] → inositol phosphomannosylinositol phosphoceramide D (C24) [Golgi] + diglyceride (1-16:0, 2-16:1) [Golgi membrane]
   Genes: IPT1 [YDR072C]
   Evidence: PMID 18296751, 9368028

66. inositolphosphotransferase (PI (1-16:1, 2-16:1) MIPC-D (C24)), EC 2.-.-.-
   mannosylinositol phosphorylceramide D (C24) [Golgi] + 1-phosphatidyl-1D-myo-inositol (1-16:1, 2-16:1) [Golgi membrane] → inositol phosphomannosylinositol phosphoceramide D (C24) [Golgi] + diglyceride (1-16:1, 2-16:1) [Golgi membrane]
   Genes: IPT1 [YDR072C]
   Evidence: PMID 18296751, 9368028

67. inositolphosphotransferase (PI (1-18:0, 2-16:1) MIPC-D (C24)), EC 2.-.-.-
   mannosylinositol phosphorylceramide D (C24) [Golgi] + 1-phosphatidyl-1D-myo-inositol (1-18:0, 2-16:1) [Golgi membrane] → inositol phosphomannosylinositol phosphoceramide D (C24) [Golgi] + diglyceride (1-18:0, 2-16:1) [Golgi membrane]
   Genes: IPT1 [YDR072C]
   Evidence: PMID 18296751, 9368028

68. inositolphosphotransferase (PI (1-18:1, 2-16:1) MIPC-D (C24)), EC 2.-.-.-
   mannosylinositol phosphorylceramide D (C24) [Golgi] + 1-phosphatidyl-1D-myo-inositol (1-18:1, 2-16:1) [Golgi membrane] → inositol phosphomannosylinositol phosphoceramide D (C24) [Golgi] + diglyceride (1-18:1, 2-16:1) [Golgi membrane]
   Genes: IPT1 [YDR072C]
   Evidence: PMID 18296751, 9368028

69. inositolphosphotransferase (PI (1-16:0, 2-18:1) MIPC-D (C24)), EC 2.-.-.-
   mannosylinositol phosphorylceramide D (C24) [Golgi] + 1-phosphatidyl-1D-myo-inositol (1-16:0, 2-18:1) [Golgi membrane] → inositol phosphomannosylinositol phosphoceramide D (C24) [Golgi] + diglyceride (1-16:0, 2-18:1) [Golgi membrane]
   Genes: IPT1 [YDR072C]
   Evidence: PMID 18296751, 9368028

70. inositolphosphotransferase (PI (1-16:1, 2-18:1) MIPC-D (C24)), EC 2.-.-.-
   mannosylinositol phosphorylceramide D (C24) [Golgi] + 1-phosphatidyl-1D-myo-inositol (1-16:1, 2-18:1) [Golgi membrane] → inositol phosphomannosylinositol phosphoceramide D (C24) [Golgi] + diglyceride (1-16:1, 2-18:1) [Golgi membrane]
   Genes: IPT1 [YDR072C]
   Evidence: PMID 18296751, 9368028

71. inositolphosphotransferase (PI (1-18:0, 2-18:1) MIPC-D (C24)), EC 2.-.-.-
   mannosylinositol phosphorylceramide D (C24) [Golgi] + 1-phosphatidyl-1D-myo-inositol (1-18:0, 2-18:1) [Golgi membrane] → inositol phosphomannosylinositol phosphoceramide D (C24) [Golgi] + diglyceride (1-18:0, 2-18:1) [Golgi membrane]
   Genes: IPT1 [YDR072C]
   Evidence: PMID 18296751, 9368028

72. inositolphosphotransferase (PI (1-18:1, 2-18:1) MIPC-D (C24)), EC 2.-.-.-
   mannosylinositol phosphorylceramide D (C24) [Golgi] + 1-phosphatidyl-1D-myo-inositol (1-18:1, 2-18:1) [Golgi membrane] → inositol phosphomannosylinositol phosphoceramide D (C24) [Golgi] + diglyceride (1-18:1, 2-18:1) [Golgi membrane]
   Genes: IPT1 [YDR072C]
   Evidence: PMID 18296751, 9368028

73. inositolphosphotransferase (PI (1-16:0, 2-16:1) MIPC-D (C26)), EC 2.-.-.-
   mannosylinositol phosphorylceramide D (C26) [Golgi] + 1-phosphatidyl-1D-myo-inositol (1-16:0, 2-16:1) [Golgi membrane] → inositol phosphomannosylinositol phosphoceramide D (C26) [Golgi] + diglyceride (1-16:0, 2-16:1) [Golgi membrane]
   Genes: IPT1 [YDR072C]
   Evidence: PMID 18296751, 9368028

74. inositolphosphotransferase (PI (1-16:1, 2-16:1) MIPC-D (C26)), EC 2.-.-.-
   mannosylinositol phosphorylceramide D (C26) [Golgi] + 1-phosphatidyl-1D-myo-inositol (1-16:1, 2-16:1) [Golgi membrane] → inositol phosphomannosylinositol phosphoceramide D (C26) [Golgi] + diglyceride (1-16:1, 2-16:1) [Golgi membrane]
   Genes: IPT1 [YDR072C]
   Evidence: PMID 18296751, 9368028

75. inositolphosphotransferase (PI (1-18:0, 2-16:1) MIPC-D (C26)), EC 2.-.-.-
   mannosylinositol phosphorylceramide D (C26) [Golgi] + 1-phosphatidyl-1D-myo-inositol (1-18:0, 2-16:1) [Golgi membrane] → inositol phosphomannosylinositol phosphoceramide D (C26) [Golgi] + diglyceride (1-18:0, 2-16:1) [Golgi membrane]
   Genes: IPT1 [YDR072C]
   Evidence: PMID 18296751, 9368028

76. inositolphosphotransferase (PI (1-18:1, 2-16:1) MIPC-D (C26)), EC 2.-.-.-
   mannosylinositol phosphorylceramide D (C26) [Golgi] + 1-phosphatidyl-1D-myo-inositol (1-18:1, 2-16:1) [Golgi membrane] → inositol phosphomannosylinositol phosphoceramide D (C26) [Golgi] + diglyceride (1-18:1, 2-16:1) [Golgi membrane]
   Genes: IPT1 [YDR072C]
   Evidence: PMID 18296751, 9368028

77. inositolphosphotransferase (PI (1-16:0, 2-18:1) MIPC-D (C26)), EC 2.-.-.-
   mannosylinositol phosphorylceramide D (C26) [Golgi] + 1-phosphatidyl-1D-myo-inositol (1-16:0, 2-18:1) [Golgi membrane] → inositol phosphomannosylinositol phosphoceramide D (C26) [Golgi] + diglyceride (1-16:0, 2-18:1) [Golgi membrane]
   Genes: IPT1 [YDR072C]
   Evidence: PMID 18296751, 9368028

78. inositolphosphotransferase (PI (1-16:1, 2-18:1) MIPC-D (C26)), EC 2.-.-.-
   mannosylinositol phosphorylceramide D (C26) [Golgi] + 1-phosphatidyl-1D-myo-inositol (1-16:1, 2-18:1) [Golgi membrane] → inositol phosphomannosylinositol phosphoceramide D (C26) [Golgi] + diglyceride (1-16:1, 2-18:1) [Golgi membrane]
   Genes: IPT1 [YDR072C]
   Evidence: PMID 18296751, 9368028

79. inositolphosphotransferase (PI (1-18:0, 2-18:1) MIPC-D (C26)), EC 2.-.-.-
   mannosylinositol phosphorylceramide D (C26) [Golgi] + 1-phosphatidyl-1D-myo-inositol (1-18:0, 2-18:1) [Golgi membrane] → inositol phosphomannosylinositol phosphoceramide D (C26) [Golgi] + diglyceride (1-18:0, 2-18:1) [Golgi membrane]
   Genes: IPT1 [YDR072C]
   Evidence: PMID 18296751, 9368028

80. inositolphosphotransferase (PI (1-18:1, 2-18:1) MIPC-D (C26)), EC 2.-.-.-
   mannosylinositol phosphorylceramide D (C26) [Golgi] + 1-phosphatidyl-1D-myo-inositol (1-18:1, 2-18:1) [Golgi membrane] → inositol phosphomannosylinositol phosphoceramide D (C26) [Golgi] + diglyceride (1-18:1, 2-18:1) [Golgi membrane]
   Genes: IPT1 [YDR072C]
   Evidence: PMID 18296751, 9368028